Reactions with no subsystem in Nostoc punctiforme (strain ATCC 29133 / PCC 73102) (part 1 of 8)
Subsystem of Path2Models BMID000000140371, a genome-scale metabolic model of Nostoc punctiforme (strain ATCC 29133 / PCC 73102). It holds 860 reactions and 996 genes.

- coenzyme M + Coenzyme B ⇌ CoM-S-S-CoB(4-) in the intracellular. Coenzyme B:coenzyme M:methanophenazine oxidoreductase (EC 1.8.98.1), encoded by Npun_F4560.
- isocitrate(3-) ⇌ citrate in the intracellular. citrate hydroxymutase (EC 4.2.1.3), encoded by Npun_F1921.
- citrate ⇌ acetate + oxaloacetate in the intracellular. citrate oxaloacetate-lyase (forming acetate from the pro-S carboxymethyl group of citrate) (EC 4.1.3.6), encoded by Npun_R5627.
- H(+) + thioredoxin + trioxidosulfanidosulfate(1-) + O-acetyl-L-serine zwitterion ⇌ thioredoxin disulfide + acetate + L-cysteine zwitterion + HSO(3)(-) in the intracellular. O3-acetyl-L-serine:thiosulfate 2-amino-2-carboxyethyltransferase (reducing, L-cysteine-forming) (EC 2.5.1.47, 2.5.1.49, 4.2.99.8), encoded by Npun_F2809 or Npun_F5408 or Npun_F6516 or Npun_R0343 or Npun_R6427.
- 2 H(+) + acetate + L-selenocysteine zwitterion ⇌ H(+) + O-acetyl-L-serine zwitterion + hydrogen selenide in the intracellular. O3-Acetyl-L-serine acetate-lyase (adding hydrogen sulfide) (EC 2.5.1.47), encoded by MetaCyc_GJNP_336_MONOMER or MetaCyc_GJNP_2744_MONOMER or MetaCyc_GJNP_5274_MONOMER or MetaCyc_GJNP_6382_MONOMER.
- H(+) + NADPH + glutathioselenol(1-) ⇌ NADP(+) + glutathione + hydrogen selenide in the intracellular. MNXR62703_i, no gene assigned.
- 2 glutathione + an oxidized glutaredoxin ⇌ glutathione disulfide(2-) + a reduced glutaredoxin in the intracellular. MNXR20655_i (EC 1.8.4.-), no gene assigned.
- H2O + arsenite(1-) + an oxidized glutaredoxin ⇌ a reduced glutaredoxin + arsenate(2-) in the intracellular. MNXR24028_i (EC 1.20.4.1), encoded by MetaCyc_GJNP_2884_MONOMER or MetaCyc_GJNP_6351_MONOMER.
- 3 H(+) + selenous acid + AMP + glutathione disulfide(2-) ⇌ 2 H(+) + adenosine 5'-phosphoselenate + 2 glutathione in the intracellular. MNXR62674_i (EC 1.8.4.9), no gene assigned.
- glutathione + 4-hydroxynon-2-enal ⇌ 4-hydroxy-2-nonenal-glutathione conjugate in the intracellular. MNXR63158_i (EC 2.5.1.18), encoded by MetaCyc_GJNP_2638_MONOMER or MetaCyc_GJNP_6666_MONOMER or MetaCyc_GJNP_6670_MONOMER or MetaCyc_GJNP_1918_MONOMER or MetaCyc_GJNP_2259_MONOMER or MetaCyc_GJNP_2275_MONOMER or MetaCyc_GJNP_2418_MONOMER or MetaCyc_GJNP_3406_MONOMER or MetaCyc_GJNP_4609_MONOMER or MetaCyc_GJNP_5591_MONOMER or MetaCyc_GJNP_5957_MONOMER or MetaCyc_GJNP_6129_MONOMER or MetaCyc_GJNP_6188_MONOMER.
- glutathione + RX ⇌ HX + a glutathione-toxin conjugate in the intracellular. MNXR20437_i (EC 2.5.1.18), encoded by MetaCyc_GJNP_2638_MONOMER or MetaCyc_GJNP_6666_MONOMER or MetaCyc_GJNP_6670_MONOMER or MetaCyc_GJNP_1918_MONOMER or MetaCyc_GJNP_2259_MONOMER or MetaCyc_GJNP_2275_MONOMER or MetaCyc_GJNP_2418_MONOMER or MetaCyc_GJNP_3406_MONOMER or MetaCyc_GJNP_4609_MONOMER or MetaCyc_GJNP_5591_MONOMER or MetaCyc_GJNP_5957_MONOMER or MetaCyc_GJNP_6129_MONOMER or MetaCyc_GJNP_6188_MONOMER.
- H(+) + 2,4-dinitrophenyl-S-glutathione + Cl(-) ⇌ 1-chloro-2,4-dinitrobenzene + glutathione in the intracellular. MNXR61974_i (EC 2.5.1.18), encoded by MetaCyc_GJNP_2638_MONOMER or MetaCyc_GJNP_6666_MONOMER or MetaCyc_GJNP_6670_MONOMER or MetaCyc_GJNP_1918_MONOMER or MetaCyc_GJNP_2259_MONOMER or MetaCyc_GJNP_2275_MONOMER or MetaCyc_GJNP_2418_MONOMER or MetaCyc_GJNP_3406_MONOMER or MetaCyc_GJNP_4609_MONOMER or MetaCyc_GJNP_5591_MONOMER or MetaCyc_GJNP_5957_MONOMER or MetaCyc_GJNP_6129_MONOMER or MetaCyc_GJNP_6188_MONOMER.
- H(+) + NADPH + selenodiglutathione(2-) ⇌ H(+) + NADP(+) + glutathione + glutathioselenol(1-) in the intracellular. MNXR62701_i, no gene assigned.
- H2O + S-(2-hydroxyacyl)glutathione ⇌ glutathione + 2-hydroxy carboxylate in the intracellular. S-(2-Hydroxyacyl)glutathione hydrolase (EC 3.1.2.6), encoded by MetaCyc_GJNP_2317_MONOMER or MetaCyc_GJNP_2764_MONOMER.
- a poly γ-glutamylcysteine-glycine + glycine ⇌ a poly γ-glutamylcysteine-glycine + glutathione in the intracellular. MNXR19409_i (EC 2.3.2.15), encoded by MetaCyc_GJNP_2578_MONOMER.
- hypoglycin A + glutathione ⇌ hypoglycin B + L-cysteinylglycine in the intracellular. MNXR23659_i (EC 2.3.2.2), encoded by MetaCyc_GJNP_2579_MONOMER.
- H(+) + 2 Farnesyl diphosphate + NADPH ⇌ 2 diphosphate(3-) + squalene + NADP(+) in the intracellular. squalene synthase (EC 2.5.1.21), encoded by Npun_R2917 or MetaCyc_GJNP_2680_MONOMER or MetaCyc_GJNP_2852_MONOMER.
- H(+) + NADPH + ketone ⇌ a secondary alcohol + NADP(+) in the intracellular. Secondary alcohol:NADP+ oxidoreductase (EC 1.1.1.184), encoded by MetaCyc_GJNP_6696_MONOMER or MetaCyc_GJNP_514_MONOMER or MetaCyc_GJNP_1943_MONOMER or MetaCyc_GJNP_2112_MONOMER or MetaCyc_GJNP_4171_MONOMER.
- H(+) + NADH(2-) + ketone ⇌ a secondary alcohol + NAD(+) in the intracellular. Secondary_alcohol:NAD+ oxidoreductase (EC 1.1.1.1, 1.1.1.-), encoded by MetaCyc_GJNP_7127_MONOMER or MetaCyc_GJNP_1903_MONOMER or MetaCyc_GJNP_2339_MONOMER or MetaCyc_GJNP_3013_MONOMER or MetaCyc_GJNP_6107_MONOMER or MetaCyc_GJNP_6109_MONOMER.
- H2O + prop-2-ynal + NAD(+) ⇌ 2 H(+) + NADH(2-) + propynoate in the intracellular. 2-Propyn-1-al:NAD+ oxidoreductase (EC 1.2.1.3), encoded by Npun_F0840 or Npun_F1205.
- CoA + pyruvate + NAD(+) ⇌ NADH(2-) + CO(2) + acetyl-CoA(4-) in the intracellular. pyruvate:NAD+ 2-oxidoreductase (CoA-acetylating) (EC 1.2.1.-, 1.2.1.51, 1.2.4.1, 1.8.1.4, 2.3.1.12), encoded by Npun_F3160 or Npun_F3161 or Npun_F3849 or Npun_F5580 or Npun_F6414 or Npun_R4179 or MetaCyc_GJNP_4048_MONOMER.
- acetyl-CoA(4-) + Carboxybiotin-carboxyl-carrier protein ⇌ malonyl-CoA(5-) + Holo-[carboxylase] in the intracellular. Acetyl-CoA:carbon-dioxide ligase (ADP-forming) (EC 6.4.1.2), encoded by Npun_R0439 or Npun_R1709 or Npun_R2799 or Npun_R5951.
- ATP + bicarbonate + Holo-[carboxylase] ⇌ Carboxybiotin-carboxyl-carrier protein + ADP + phosphate in the intracellular. biotin-carboxyl-carrier-protein:carbon-dioxide ligase (ADP-forming) (EC 6.3.4.14), encoded by Npun_R5951 or Npun_R0439 or Npun_R1709 or Npun_R2799.
- H(+) + CoA + N(6')-acetylkanamycin B(4+) ⇌ acetyl-CoA(4-) + kanamycin B(5+) in the intracellular. Acetyl-CoA:kanamycin-B N6'-acetyltransferase (EC 2.3.1.82), encoded by MetaCyc_GJNP_4315_MONOMER.
- CoA + a [pyruvate dehydrogenase E2 protein] N6-S-acetyldihydrolipoyl-L-lysine ⇌ a [pyruvate dehydrogenase E2 protein] N6-dihydrolipoyl-L-lysine + acetyl-CoA(4-) in the intracellular. MNXR24111_i (EC 2.3.1.12), no gene assigned.
- H(+) + NADH(2-) + a [pyruvate dehydrogenase E2 protein] N6-lipoyl-L-lysine ⇌ a [pyruvate dehydrogenase E2 protein] N6-dihydrolipoyl-L-lysine + NAD(+) in the intracellular. MNXR24110_i (EC 1.8.1.4), encoded by MetaCyc_GJNP_6954_MONOMER or MetaCyc_GJNP_1934_MONOMER or MetaCyc_GJNP_3351_MONOMER or MetaCyc_GJNP_4048_MONOMER or MetaCyc_GJNP_4892_MONOMER.
- CoA + 2-oxoglutarate + NAD(+) ⇌ NADH(2-) + CO(2) + succinyl-CoA(5-) in the intracellular. 2-Oxoglutarate dehydrogenase complex (EC 1.2.1.52, 1.2.4.2, 1.8.1.4, 2.3.1.61), encoded by Npun_F3162 or Npun_R4179.
- 2 H(+) + 2-oxoglutarate + Enzyme N6-(lipoyl)lysine ⇌ CO(2) + [Dihydrolipoyllysine-residue succinyltransferase] S-succinyldihydrolipoyllysine in the intracellular. 2-oxoglutarate:[dihydrolipoyllysine-residue succinyltransferase]-lipoyllysine 2-oxidoreductase (decarboxylating, acceptor-succinylating) (EC 1.2.4.2), encoded by Npun_F3162 or Npun_R4179.
- NAD(+) + (2R,3S)-3-isopropylmalate(2-) ⇌ NADH(2-) + CO(2) + 4-methyl-2-oxopentanoate in the intracellular. RXN-13158.c (EC 1.1.1.85), encoded by Npun_R2802 or MetaCyc_GJNP_2378_MONOMER or MetaCyc_GJNP_2737_MONOMER.
- H(+) + 4-methyl-2-oxopentanoate ⇌ CO(2) + 3-methylbutanal in the intracellular. MNXR22907_i (EC 4.1.1.1), encoded by MetaCyc_GJNP_2064_MONOMER.
- H(+) + NADH(2-) + 3-methylbutanal ⇌ isoamylol + NAD(+) in the intracellular. 3-Methylbutanol:NAD(P) oxidoreductase (EC 1.1.1.1, 1.1.1.265), encoded by MetaCyc_GJNP_7127_MONOMER or MetaCyc_GJNP_1903_MONOMER or MetaCyc_GJNP_2339_MONOMER or MetaCyc_GJNP_3013_MONOMER or MetaCyc_GJNP_6107_MONOMER or MetaCyc_GJNP_6109_MONOMER.
- 3 H(+) + 2 NADH(2-) + L-histidine zwitterion ⇌ L-histidinol(1+) + H2O + 2 NAD(+) in the intracellular. L-Histidinol:NAD+ oxidoreductase (EC 1.1.1.23), encoded by Npun_R4982 or MetaCyc_GJNP_4862_MONOMER.
- H(+) + NADH(2-) + D-mannopyranose ⇌ D-mannitol + NAD(+) in the intracellular. mannitol:NAD+ 1-oxidoreductase (EC 1.1.1.255), encoded by MetaCyc_GJNP_561_MONOMER.
- NADH(2-) + 3-ammonio-2-oxopropyl phosphate(1-) + CO(2) ⇌ 4-(phosphonooxy)-L-threonine + NAD(+) in the intracellular. 4-(phosphonooxy)threonine:NAD oxidoreductase (EC 1.1.1.262), encoded by MetaCyc_GJNP_4033_MONOMER.
- 5,6,7,8-tetrahydrobiopterin + NAD(+) ⇌ H(+) + NADH(2-) + 7,8-dihydrobiopterin in the intracellular. MNXR37719_i (EC 1.5.1.-), no gene assigned.
- 4a-hydroxytetrahydrobiopterin ⇌ H2O + 7,8-dihydrobiopterin in the intracellular. MNXR37718_i (EC 4.2.1.96), encoded by MetaCyc_GJNP_4430_MONOMER.
- 2 H(+) + NADH(2-) + 4-chlorosalicylate + dioxygen ⇌ CO(2) + H2O + 4-chlorocatechol + NAD(+) in the intracellular. MNXR24084_i (EC 1.14.13.1), encoded by MetaCyc_GJNP_2180_MONOMER.
- 2 H(+) + NADH(2-) + 5-chlorosalicylate + dioxygen ⇌ CO(2) + H2O + 4-chlorocatechol + NAD(+) in the intracellular. MNXR24085_i (EC 1.14.13.1), encoded by MetaCyc_GJNP_2180_MONOMER.
- 2 H(+) + L-2-amino-3-oxobutanoate ⇌ ammonioacetone + CO(2) in the intracellular. R03758 (EC 1.1.1.103), no gene assigned.
- 2 H(+) + 2-Methyl-4-amino-5-hydroxymethylpyrimidine diphosphate + 2-(2-carboxy-4-methylthiazol-5-yl)ethyl phosphate ⇌ diphosphate(3-) + CO(2) + thiamine(1+) monophosphate(2-) in the intracellular. MNXR62640_i (EC 2.5.1.3), encoded by MetaCyc_GJNP_6680_MONOMER or MetaCyc_GJNP_3851_MONOMER.
- 2 H(+) + 2-Methyl-4-amino-5-hydroxymethylpyrimidine diphosphate + (R,Z)- 2-(2-carboxy-4-methylthiazol-5(2H)-ylidene)ethyl phosphate ⇌ diphosphate(3-) + CO(2) + thiamine(1+) monophosphate(2-) in the intracellular. MNXR62641_i (EC 2.5.1.3), encoded by MetaCyc_GJNP_6680_MONOMER or MetaCyc_GJNP_3851_MONOMER.
- H(+) + 2-oxoglutarate ⇌ CO(2) + 4-oxobutanoate in the intracellular. 2-Oxoglutarate carboxy-lyase (EC 4.1.1.71), encoded by MetaCyc_GJNP_3840_MONOMER.
- 2 H(+) + NADH(2-) + 5-methylsalicylate + dioxygen ⇌ CO(2) + H2O + NAD(+) + 4-methylcatechol in the intracellular. MNXR20832_i (EC 1.14.13.1), encoded by MetaCyc_GJNP_2180_MONOMER.
- glycine + a [glycine-cleavage complex H protein] N6-lipoyl-L-lysine ⇌ a [glycine-cleavage complex H protein] N6-aminomethyldihydrolipoyl-L-lysine + CO(2) in the intracellular. MNXR20389_i (EC 1.4.4.2), encoded by MetaCyc_GJNP_3623_MONOMER.
- a [glycine-cleavage complex H protein] N6-aminomethyldihydrolipoyl-L-lysine + (6S)-5,6,7,8-tetrahydrofolate ⇌ a [glycine-cleavage complex H protein] N6-dihydrolipoyl-L-lysine + NH4(+) + (6R)-5,10-methylenetetrahydrofolate in the intracellular. MNXR20390_i (EC 2.1.2.10), encoded by MetaCyc_GJNP_3625_MONOMER or MetaCyc_GJNP_6385_MONOMER.
- H(+) + NADH(2-) + a [glycine-cleavage complex H protein] N6-lipoyl-L-lysine ⇌ a [glycine-cleavage complex H protein] N6-dihydrolipoyl-L-lysine + NAD(+) in the intracellular. MNXR23378_i (EC 1.8.1.4), no gene assigned.
- q-10-formyldihydrofolate: C20H19N7O7 + NADH(2-) + H(+) ⇌ 10-formyltetrahydrofolate(2-) + NAD(+) in the intracellular. RXN-13909, encoded by MetaCyc_GJNP_2150_MONOMER.
- (6S)-5,6,7,8-tetrahydrofolate + N-formylmethionyl-tRNA(fMet) ⇌ 10-formyltetrahydrofolate(2-) + L-methionyl-tRNA(fMet) in the intracellular. MNXR62026_i (EC 2.1.2.9), encoded by MetaCyc_GJNP_3523_MONOMER.
- H(+) + a reduced 2[4Fe-4s] ferredoxin + NAD(+) ⇌ NADH(2-) + an oxidized 2[4Fe-4s] ferredoxin in the intracellular. MNXR22092_i (EC 1.18.1.3), encoded by MetaCyc_GJNP_373_MONOMER or MetaCyc_GJNP_1136_MONOMER or MetaCyc_GJNP_1593_MONOMER or MetaCyc_GJNP_1874_MONOMER or MetaCyc_GJNP_3599_MONOMER.
- H(+) + 2 a reduced [2Fe-2S] ferredoxin + NAD(+) ⇌ NADH(2-) + 2 an oxidized [2Fe-2S] ferredoxin in the intracellular. MNXR20352_i (EC 1.18.1.3), encoded by MetaCyc_GJNP_373_MONOMER or MetaCyc_GJNP_1136_MONOMER or MetaCyc_GJNP_1593_MONOMER or MetaCyc_GJNP_1874_MONOMER or MetaCyc_GJNP_3599_MONOMER.
- H(+) + NADH(2-) + FMNH2 + dioxygen ⇌ 5,6-dimethylbenzimidazole + D-erythrose 4-phosphate(2-) + unknown + NAD(+) in the intracellular. MNXR23444_i (EC 1.14.99.40), no gene assigned.
- DNA + NAD(+) + (deoxynucleotides)(m) ⇌ AMP + beta-nicotinamide D-ribonucleotide + (deoxynucleotides)(m) in the intracellular. MNXR61938_i (EC 6.5.1.2), encoded by MetaCyc_GJNP_172_MONOMER.
- H(+) + NADH(2-) + isobutyryl-CoA ⇌ CoA + isobutyraldehyde + NAD(+) in the intracellular. MNXR63156_i (EC 1.2.1.10), encoded by MetaCyc_GJNP_2074_MONOMER.
- H(+) + NADH(2-) + isobutyraldehyde ⇌ isobutanol + NAD(+) in the intracellular. MNXR22890_i (EC 1.1.1.1), encoded by MetaCyc_GJNP_7127_MONOMER or MetaCyc_GJNP_1903_MONOMER or MetaCyc_GJNP_2339_MONOMER or MetaCyc_GJNP_3013_MONOMER or MetaCyc_GJNP_6107_MONOMER or MetaCyc_GJNP_6109_MONOMER.
- H(+) + NADH(2-) + an all-trans retinal-[cellular-retinol-binding-protein] ⇌ an all-trans retinol-[cellular-retinol-binding-protein] + NAD(+) in the intracellular. MNXR22240_i (EC 1.1.1.105), encoded by MetaCyc_GJNP_140_MONOMER.
- 4 H(+) + NADH(2-) + 3-oxocholest-4-en-26-oate ⇌ 3-oxocholest-4-en-26-al + H2O + NAD(+) in the intracellular. MNXR62693_i (EC 1.2.1.-), no gene assigned.
- H(+) + NADH(2-) + dioxygen + 3-oxocholest-4-en-26-ol ⇌ 3-oxocholest-4-en-26-al + 2 H2O + NAD(+) in the intracellular. MNXR62694_i (EC 1.1.1.-), no gene assigned.
- H(+) + NADH(2-) + 3,24-dioxocholest-4-en-26-oyl-CoA ⇌ NAD(+) + 24-hydroxy-3-oxocholest-4-en-26-oyl-CoA in the intracellular. MNXR22320_i (EC 1.1.1.35), no gene assigned.
- H2O + 3-oxocholest-4,24-dien-26-oyl-CoA ⇌ 24-hydroxy-3-oxocholest-4-en-26-oyl-CoA in the intracellular. MNXR22319_i (EC 4.2.1.-), no gene assigned.
- H(+) + NADH(2-) + keto-D-fructuronate ⇌ D-mannonate + NAD(+) in the intracellular. MNXR37188_i (EC 1.1.1.57), no gene assigned.
- H(+) + NADH(2-) + D-tagaturonate ⇌ D-altronate + NAD(+) in the intracellular. MNXR4977_i (EC 1.1.1.58), no gene assigned.
- H(+) + NADH(2-) + 3-[(3aS,4S,5R,7aS)-5-hydroxy-7a-methyl-1-oxo-octahydro-1H-inden-4-yl]-3-oxopropanoyl-CoA ⇌ NAD(+) + 3-[(3aS,4S,5R,7aS)-5-hydroxy-7a-methyl-1-oxo-octahydro-1H-inden-4-yl]-3-hydroxypropanoyl-CoA in the intracellular. MNXR22345_i (EC 1.1.1.35), no gene assigned.
- H2O + (2E)-3-[(3aS,4S,5R,7aS)-5-hydroxy-7a-methyl-1-oxo-octahydro-1H-inden-4-yl]prop-2-enoyl-CoA ⇌ 3-[(3aS,4S,5R,7aS)-5-hydroxy-7a-methyl-1-oxo-octahydro-1H-inden-4-yl]-3-hydroxypropanoyl-CoA in the intracellular. MNXR22344_i (EC 4.2.1.-), no gene assigned.
- H2O + NAD(+) + a primary alcohol ⇌ H(+) + NADH(2-) + alkyl hydroperoxide in the intracellular. MNXR62107_i (EC 1.8.1.-), encoded by MetaCyc_GJNP_6423_MONOMER.
- 2 H(+) + AMP + NMNH ⇌ NADH(2-) + H2O in the intracellular. MNXR9877_i (EC 3.6.1.18, 3.6.1.22, 3.6.1.9), encoded by MetaCyc_GJNP_6912_MONOMER or MetaCyc_GJNP_1526_MONOMER or MetaCyc_GJNP_5108_MONOMER or MetaCyc_GJNP_6457_MONOMER.
- H(+) + NADH(2-) + 3-oxo-fatty acyl-CoA(4-) ⇌ a (3S)-3-hydroxyacyl-CoA + NAD(+) in the intracellular. MNXR61444_i (EC 1.1.1.211, 1.1.1.35), encoded by MetaCyc_GJNP_3069_MONOMER.
- a (3R)-3-hydroxyacyl-CoA ⇌ a (3S)-3-hydroxyacyl-CoA in the intracellular. MNXR20609_i (EC 5.1.2.3), encoded by MetaCyc_GJNP_3069_MONOMER.
- H2O + a trans-2-enoyl-CoA ⇌ a (3S)-3-hydroxyacyl-CoA in the intracellular. MNXR20333_i (EC 4.2.1.17, 4.2.1.74), encoded by MetaCyc_GJNP_3068_MONOMER or MetaCyc_GJNP_3069_MONOMER.
- H(+) + NADH(2-) + 3-methylthiopropanal ⇌ 3-methylthiopropanol + NAD(+) in the intracellular. MNXR22914_i (EC 1.1.1.1), encoded by MetaCyc_GJNP_7127_MONOMER or MetaCyc_GJNP_1903_MONOMER or MetaCyc_GJNP_2339_MONOMER or MetaCyc_GJNP_3013_MONOMER or MetaCyc_GJNP_6107_MONOMER or MetaCyc_GJNP_6109_MONOMER.
- H(+) + NADH(2-) + 3-methoxy-4-hydroxyphenylglycolaldehyde ⇌ 3-methoxy-4-hydroxyphenylglycol + NAD(+) in the intracellular. MNXR21100_i (EC 1.1.1.1), encoded by MetaCyc_GJNP_7127_MONOMER or MetaCyc_GJNP_1903_MONOMER or MetaCyc_GJNP_2339_MONOMER or MetaCyc_GJNP_3013_MONOMER or MetaCyc_GJNP_6107_MONOMER or MetaCyc_GJNP_6109_MONOMER.
- phytol + NAD(+) ⇌ phytenal: C20H38O + NADH(2-) + H(+) in the intracellular. RXN66-478, encoded by MetaCyc_GJNP_7127_MONOMER or MetaCyc_GJNP_1903_MONOMER or MetaCyc_GJNP_2339_MONOMER or MetaCyc_GJNP_3013_MONOMER or MetaCyc_GJNP_6107_MONOMER or MetaCyc_GJNP_6109_MONOMER.
- H(+) + NADH(2-) + 3-indoleglycolaldehyde ⇌ NAD(+) + indole-3-glycol in the intracellular. MNXR22689_i (EC 1.1.1.1), encoded by MetaCyc_GJNP_7127_MONOMER or MetaCyc_GJNP_1903_MONOMER or MetaCyc_GJNP_2339_MONOMER or MetaCyc_GJNP_3013_MONOMER or MetaCyc_GJNP_6107_MONOMER or MetaCyc_GJNP_6109_MONOMER.
- 5 H(+) + NADH(2-) + L-glutamine residue ⇌ 4 H(+) + an ubiquinol + NAD(+) in the intracellular. MNXR62045_i (EC 1.6.5.3), encoded by MetaCyc_GJNP_1485_MONOMER or MetaCyc_GJNP_4259_MONOMER or MetaCyc_GJNP_5487_MONOMER or MetaCyc_GJNP_5488_MONOMER or MetaCyc_GJNP_5490_MONOMER or MetaCyc_GJNP_4850_MONOMER or MetaCyc_GJNP_5412_MONOMER.
- (S)-dihydroorotate + L-glutamine residue ⇌ an ubiquinol + orotate in the intracellular. MNXR63948_i (EC 1.3.5.2, 1.3.99.11), encoded by MetaCyc_GJNP_893_MONOMER.
- beta-D-glucose + L-glutamine residue ⇌ an ubiquinol + D-glucono-1,5-lactone in the intracellular. MNXR61961_i (EC 1.1.5.2), encoded by MetaCyc_GJNP_415_MONOMER.
- L-glutamine residue + sn-glycerol 3-phosphate(2-) ⇌ an ubiquinol + glycerone phosphate in the intracellular. MNXR63900_i (EC 1.1.5.3), no gene assigned.
- ethanol + L-glutamine residue ⇌ an ubiquinol + acetaldehyde in the intracellular. MNXR62271_i (EC 1.1.5.5), encoded by MetaCyc_GJNP_7127_MONOMER or MetaCyc_GJNP_1903_MONOMER or MetaCyc_GJNP_2339_MONOMER or MetaCyc_GJNP_3013_MONOMER or MetaCyc_GJNP_6107_MONOMER or MetaCyc_GJNP_6109_MONOMER.
- H(+) + an ubiquinol + S-adenosyl-L-homocysteine ⇌ S-adenosyl-L-methionine + a demethylated ubiquinol in the intracellular. MNXR21696_i (EC 2.1.1.64), encoded by MetaCyc_GJNP_656_MONOMER or MetaCyc_GJNP_4711_MONOMER or MetaCyc_GJNP_4729_MONOMER or MetaCyc_GJNP_5302_MONOMER or MetaCyc_GJNP_6127_MONOMER.
- 3 H(+) + 5'-deoxyadenosine + formate + L-methionine zwitterion + 4-amino-2-methyl-5-phosphonatomethylpyrimidine(2-) + carbon monoxide ⇌ S-adenosyl-L-methionine + 5-amino-1-(5-phosphonato-D-ribosyl)imidazol-3-ium in the intracellular. MNXR57577_i (EC 4.1.99.17), encoded by MetaCyc_GJNP_3572_MONOMER.
- S-adenosyl-L-homocysteine + a methylated methyl acceptor ⇌ S-adenosyl-L-methionine + a demethylated methyl acceptor in the intracellular. MNXR49698_i (EC 2.1.1.-), no gene assigned.
- H(+) + S-adenosyl-L-homocysteine + 5'-deoxyadenosine + L-methionine zwitterion + an unsulfurated sulfur acceptor + 2-methylthio-N-6-isopentyl adenosine-37 tRNA ⇌ 2 S-adenosyl-L-methionine + N-6-isopentyl adenosine-37 tRNA + S-sulfanyl-[acceptor] in the intracellular. MNXR49860_i (EC 2.8.1.-), encoded by MetaCyc_GJNP_756_MONOMER.
- an L-cysteine desulfurase + S-sulfanyl-[acceptor] ⇌ an [L-cysteine desulfurase]-S-sulfanyl-L-cysteine + a sulfur acceptor in the intracellular. MNXR49618_i, encoded by MetaCyc_GJNP_412_MONOMER or MetaCyc_GJNP_1342_MONOMER or MetaCyc_GJNP_2483_MONOMER or MetaCyc_GJNP_3869_MONOMER or MetaCyc_GJNP_4698_MONOMER or MetaCyc_GJNP_4825_MONOMER or MetaCyc_GJNP_6340_MONOMER.
- L-cysteine zwitterion + an L-cysteine desulfurase ⇌ L-alanine zwitterion + an [L-cysteine desulfurase]-S-sulfanyl-L-cysteine in the intracellular. MNXR24160_i (EC 2.8.1.7), encoded by MetaCyc_GJNP_412_MONOMER or MetaCyc_GJNP_1342_MONOMER or MetaCyc_GJNP_2483_MONOMER or MetaCyc_GJNP_3869_MONOMER or MetaCyc_GJNP_4698_MONOMER or MetaCyc_GJNP_4825_MONOMER or MetaCyc_GJNP_6340_MONOMER.
- AMP + an L-cysteine desulfurase + a thiocarboxy-adenylated-[ThiS-Protein] ⇌ an [L-cysteine desulfurase]-S-sulfanyl-L-cysteine + a carboxy-adenylated-[ThiS sulfur-carrier protein] in the intracellular. MNXR22265_i, no gene assigned.
- a ThiI sulfur-carrier protein + AMP + a thiocarboxy-adenylated-[ThiS-Protein] ⇌ a [ThiI sulfur-carrier protein]-S-sulfanylcysteine + a carboxy-adenylated-[ThiS sulfur-carrier protein] in the intracellular. MNXR24016_i, no gene assigned.
- L-cysteine zwitterion + a [ThiI sulfur-carrier protein]-L-cysteine ⇌ a [ThiI sulfur-carrier protein]-S-sulfanylcysteine + L-alanine zwitterion in the intracellular. MNXR49832_i (EC 2.8.1.7), encoded by MetaCyc_GJNP_412_MONOMER or MetaCyc_GJNP_1342_MONOMER or MetaCyc_GJNP_2483_MONOMER or MetaCyc_GJNP_3869_MONOMER or MetaCyc_GJNP_4698_MONOMER or MetaCyc_GJNP_4825_MONOMER or MetaCyc_GJNP_6340_MONOMER.
- H(+) + L-cysteine zwitterion + a sulfur acceptor ⇌ L-alanine zwitterion + S-sulfanyl-[acceptor] in the intracellular. MNXR62633_i (EC 2.8.1.7), encoded by MetaCyc_GJNP_412_MONOMER or MetaCyc_GJNP_1342_MONOMER or MetaCyc_GJNP_2483_MONOMER or MetaCyc_GJNP_3869_MONOMER or MetaCyc_GJNP_4698_MONOMER or MetaCyc_GJNP_4825_MONOMER or MetaCyc_GJNP_6340_MONOMER.
- H(+) + biotin + 2 5'-deoxyadenosine + 2 L-methionine zwitterion + an unsulfurated sulfur acceptor ⇌ dethiobiotin(1-) + 2 S-adenosyl-L-methionine + S-sulfanyl-[acceptor] in the intracellular. MNXR49040_i (EC 2.8.1.6), encoded by MetaCyc_GJNP_5599_MONOMER.
- 2 H(+) + S-adenosyl-L-homocysteine + cobalt-precorrin-6A ⇌ S-adenosyl-L-methionine + cobalt-precorrin-5B in the intracellular. MNXR9218_i (EC 2.1.1.195), encoded by MetaCyc_GJNP_694_MONOMER.
- H2O + cobalt-precorrin-5A ⇌ H(+) + cobalt-precorrin-5B + acetaldehyde in the intracellular. MNXR9226_i (EC 3.7.1.12), encoded by MetaCyc_GJNP_4655_MONOMER.
- nitroethane + dioxygen ⇌ nitrite + acetaldehyde + MNXM9214_i in the intracellular. MNXR19333_i (EC 1.13.12.16), encoded by MetaCyc_GJNP_40_MONOMER or MetaCyc_GJNP_1270_MONOMER.
- H(+) + pyruvate ⇌ CO(2) + acetaldehyde in the intracellular. pyruvate carboxy-lyase (acetaldehyde-forming) (EC 4.1.1.1, 4.1.1.7, 4.1.1.72, 4.1.1.74, 4.1.1.82), no gene assigned.
- 2 acetaldehyde ⇌ acetoin in the intracellular. MNXR24604_i, encoded by MetaCyc_GJNP_2064_MONOMER.
- H(+) + pyruvate + acetaldehyde ⇌ acetoin + CO(2) in the intracellular. MNXR24125_i, encoded by MetaCyc_GJNP_2064_MONOMER.
- H(+) + NADH(2-) + acetyl-CoA(4-) + acetaldehyde ⇌ CoA + acetoin + NAD(+) in the intracellular. acetyl-CoA:acetoin O-acetyltransferase (EC 2.3.1.190), no gene assigned.
- H(+) + NADH(2-) + 2D-2,3,5/4,6-pentahydroxycyclohexanone ⇌ myo-inositol + NAD(+) in the intracellular. MNXR37199_i (EC 1.1.1.18), encoded by MetaCyc_GJNP_1216_MONOMER or MetaCyc_GJNP_4348_MONOMER or MetaCyc_GJNP_6168_MONOMER.
- H2O + 1D-myo-inositol (2) monophosphate ⇌ myo-inositol + phosphate in the intracellular. MNXR63326_i, no gene assigned.
- H(+) + H2O + D-glucuronate ⇌ myo-inositol + dioxygen in the intracellular. MNXR57632_i (EC 1.13.99.1), encoded by MetaCyc_GJNP_5200_MONOMER.
- H2O + myo-inositol monophosphate ⇌ myo-inositol + phosphate in the intracellular. MNXR37344_i (EC 3.1.3.25), encoded by MetaCyc_GJNP_1138_MONOMER or MetaCyc_GJNP_2304_MONOMER or MetaCyc_GJNP_4397_MONOMER.
- H2O + 1D-myo-inositol 6-phosphate(2-) ⇌ myo-inositol + phosphate in the intracellular. MNXR58022_i (EC 3.1.3.25), no gene assigned.
- myo-inositol + phosphate ⇌ 1D-myo-inositol (5)-monophosphate + H2O in the intracellular. MNXR62244_i (EC 3.1.3.25), no gene assigned.
- 5,6,7,8-tetrahydrobiopterin + dioxygen + L-phenylalanine ⇌ 4a-hydroxytetrahydrobiopterin + L-tyrosine zwitterion in the intracellular. L-phenylalanine,tetrahydrobiopterin:oxygen oxidoreductase(4-hydroxylating) (EC 1.14.16.1), no gene assigned.
- 2-iminoacetate + C15815 + L-tyrosine zwitterion ⇌ 4-methyl-5-(2-phosphonatooxyethyl)thiazole(2-) in the intracellular. R07465, encoded by Npun_R4062.
- 4-methyl-5-(2-phosphonatooxyethyl)thiazole(2-) ⇌ C15815 + 1-deoxy-D-xylulose 5-phosphate(2-) + L-tyrosine zwitterion in the intracellular. R07464, encoded by Npun_R4062.
- 1-methylthio-xylulose 5-phosphate: C6H11O7PS + 2 H(+) ⇌ 1-deoxy-D-xylulose 5-phosphate(2-) + methanethiol in the intracellular. RXN-14007, no gene assigned.
- H(+) + acetate + L-methionine zwitterion ⇌ methanethiol + O-acetyl-L-homoserine zwitterion in the intracellular. O-acetyl-L-homoserine:methanethiol 3-amino-3-carboxypropyltransferase (EC 2.5.1.49, 4.2.99.10), encoded by MetaCyc_GJNP_6292_MONOMER.
- 2-iminoacetate + 1-deoxy-D-xylulose 5-phosphate(2-) + a thiocarboxy-adenylated-[ThiS-Protein] ⇌ a ThiS sulfur-carrier protein + 2 H2O + (R,Z)- 2-(2-carboxy-4-methylthiazol-5(2H)-ylidene)ethyl phosphate in the intracellular. MNXR24802_i (EC 2.8.1.10), no gene assigned.
- diphosphate(3-) + a carboxy-adenylated-[ThiS sulfur-carrier protein] ⇌ a ThiS sulfur-carrier protein + ATP in the intracellular. MNXR24017_i (EC 2.7.7.73), no gene assigned.
- dioxygen + L-tyrosine zwitterion ⇌ L-dopaquinone zwitterion + H2O in the intracellular. MNXR26404_i (EC 1.14.18.1), encoded by MetaCyc_GJNP_1243_MONOMER or MetaCyc_GJNP_2041_MONOMER.
- 2 H(+) + 2-iminoacetate + 5'-deoxyadenosine + L-methionine zwitterion + 4-methylphenol + an oxidized electron acceptor ⇌ S-adenosyl-L-methionine + AH2 + L-tyrosine zwitterion in the intracellular. MNXR57578_i (EC 4.1.99.19), no gene assigned.
- AH2 + fumarate(2-) ⇌ succinate(2-) + an oxidized electron acceptor in the intracellular. succinate:acceptor oxidoreductase (EC 1.3.99.1), encoded by Npun_F5945 or Npun_R2767 or MetaCyc_GJNP_2312_MONOMER or MetaCyc_GJNP_2675_MONOMER or MetaCyc_GJNP_5747_MONOMER.
- AH2 ⇌ an oxidized electron acceptor + H2 in the intracellular. hydrogen:(acceptor) oxidoreductase (EC 1.12.1.2, 1.12.2.1, 1.12.99.6), encoded by MetaCyc_GJNP_361_MONOMER.
- 2 H2O + a palmitoleoyl-[acp] + an oxidized electron acceptor ⇌ AH2 + dioxygen + a palmitoyl-[acp] in the intracellular. MNXR63514_i (EC 1.14.99.-), no gene assigned.
- AH2 + 2-dehydro-D-gluconate ⇌ D-gluconate + an oxidized electron acceptor in the intracellular. D-Gluconate:acceptor 2-oxidoreductase (EC 1.1.99.3), no gene assigned.
- chloroacetaldehyde + AH2 ⇌ 2-chloroethanol + an oxidized electron acceptor in the intracellular. MNXR62038_i (EC 1.1.99.-), no gene assigned.
- AH2 + 3-oxocholest-4,24-dien-26-oyl-CoA ⇌ 3-oxocholest-4-en-26-oyl-CoA + an oxidized electron acceptor in the intracellular. MNXR62671_i (EC 1.3.99.-), no gene assigned.
- 2 H(+) + 3-oxocholest-4-en-26-oate + CoA + ATP ⇌ diphosphate(3-) + AMP + 3-oxocholest-4-en-26-oyl-CoA in the intracellular. MNXR62670_i (EC 6.2.1.3), encoded by MetaCyc_GJNP_2025_MONOMER or MetaCyc_GJNP_2079_MONOMER or MetaCyc_GJNP_4469_MONOMER or MetaCyc_GJNP_6277_MONOMER.
- H(+) + 2 phosphate ⇌ diphosphate(3-) + H2O in the intracellular. diphosphate phosphohydrolase (EC 3.6.1.1), encoded by MetaCyc_GJNP_2472_MONOMER.
- 2'-deoxyribonucleoside triphosphate + DNA ⇌ diphosphate(3-) + DNA in the intracellular. Deoxynucleoside triphosphate:DNA deoxynucleotidyltransferase (EC 2.7.7.31, 2.7.7.49, 2.7.7.7), encoded by MetaCyc_GJNP_4766_MONOMER or MetaCyc_GJNP_402_MONOMER or MetaCyc_GJNP_3986_MONOMER or MetaCyc_GJNP_34_MONOMER or MetaCyc_GJNP_3992_MONOMER or MetaCyc_GJNP_4746_MONOMER or MetaCyc_GJNP_5550_MONOMER or MetaCyc_GJNP_6070_MONOMER or MetaCyc_GJNP_6299_MONOMER.
- DNA + 2,6-diamino-5-formamido-4-hydroxypyrimidine ⇌ a DNA containing ring-opened 7-methylguanine + H2O in the intracellular. MNXR36914_i (EC 3.2.2.23), encoded by MetaCyc_GJNP_3806_MONOMER.
- H2O + a RNA-DNA hybrid ⇌ DNA + a nucleoside monophosphate in the intracellular. MNXR61655_i (EC 3.1.26.4), encoded by MetaCyc_GJNP_5874_MONOMER or MetaCyc_GJNP_3761_MONOMER.
- a tRNA precursor with a 5' extension and a short 3' extension ⇌ a tRNA precursor with a 5' extension + a nucleoside monophosphate in the intracellular. MNXR38001_i (EC 3.1.13.5), no gene assigned.
- ribonucleoside diphosphate + a tRNA precursor with a 5' extension ⇌ a tRNA precursor with a 5' extension and a short 3' extension + phosphate in the intracellular. MNXR37999_i (EC 2.7.7.56), encoded by MetaCyc_GJNP_2441_MONOMER.
- a polycistronic tRNA precursor ⇌ a tRNA precursor with a 5' extension and a short 3' extension + a polycistronic tRNA precursor in the intracellular. MNXR24313_i (EC 3.1.26.12), no gene assigned.